Pathway: Metabolic pathways - Acetobacter oryzifermentans (part 3 of 6)
KEGG pathway asv01100
Organism: Acetobacter oryzifermentans (Prokaryotes > Bacteria > Alphaproteobacteria > Acetobacter)
The steps and any description are KEGG's general ones. This genome's genes are matched to them by orthology.
Only part of this genome's gene assignments is listed here.

## Proline biosynthesis, glutamate => proline (module M00015, complete in this genome)
(2) L-Glutamyl 5-phosphate <=> L-Glutamate 5-semialdehyde. L-Glutamate 5-semialdehyde + Orthophosphate + NADP+ <=> L-Glutamyl 5-phosphate + NADPH + H+ (R03313, EC 1.2.1.41). Catalysed by glutamate-5-semialdehyde dehydrogenase: proA (WG31_02340).
(3) L-Glutamate 5-semialdehyde <=> (S)-1-Pyrroline-5-carboxylate. L-Glutamate 5-semialdehyde <=> (S)-1-Pyrroline-5-carboxylate + H2O (R03314). Non-enzymatic.
(4) (S)-1-Pyrroline-5-carboxylate <=> L-Proline. L-Proline + NADP+ <=> (S)-1-Pyrroline-5-carboxylate + NADPH + H+ (R01251, EC 1.5.1.2). Catalysed by pyrroline-5-carboxylate reductase: WG31_13030.

## Phosphatidylcholine (PC) biosynthesis, PE => PC (module M00091, complete in this genome)
(1) Phosphatidylethanolamine <=> Phosphatidyl-N-methylethanolamine. S-Adenosyl-L-methionine + Phosphatidylethanolamine <=> S-Adenosyl-L-homocysteine + Phosphatidyl-N-methylethanolamine (R02056, EC 2.1.1.17). Catalysed by phosphatidylethanolamine/phosphatidyl-N-methylethanolamine N-methyltransferase: WG31_08705.
(2) Phosphatidyl-N-methylethanolamine <=> Phosphatidyl-N-dimethylethanolamine. S-Adenosyl-L-methionine + Phosphatidyl-N-methylethanolamine <=> S-Adenosyl-L-homocysteine + Phosphatidyl-N-dimethylethanolamine (R03424, EC 2.1.1.71). Catalysed by phosphatidylethanolamine/phosphatidyl-N-methylethanolamine N-methyltransferase: WG31_08705.
(3) Phosphatidyl-N-dimethylethanolamine <=> Phosphatidylcholine. S-Adenosyl-L-methionine + Phosphatidyl-N-dimethylethanolamine <=> S-Adenosyl-L-homocysteine + Phosphatidylcholine (R01320, EC 2.1.1.71). Catalysed by phosphatidylethanolamine/phosphatidyl-N-methylethanolamine N-methyltransferase: WG31_08705.

## Phosphatidylethanolamine (PE) biosynthesis, PA => PS => PE (module M00093, complete in this genome)
(1) Phosphatidate <=> CDP-diacylglycerol. CTP + Phosphatidate <=> Diphosphate + CDP-diacylglycerol (R01799, EC 2.7.7.41). Catalysed by phosphatidate cytidylyltransferase: WG31_03775.
(2) CDP-diacylglycerol <=> Phosphatidylserine. CDP-diacylglycerol + L-Serine <=> CMP + Phosphatidylserine (R01800, EC 2.7.8.8). Catalysed by CDP-diacylglycerol---serine O-phosphatidyltransferase: WG31_04395.
(3) Phosphatidylserine <=> Phosphatidylethanolamine. Phosphatidylserine <=> Phosphatidylethanolamine + CO2 (R02055, EC 4.1.1.65). Catalysed by phosphatidylserine decarboxylase: WG31_04400.

## Arginine biosynthesis, ornithine => arginine (module M00844, complete in this genome)
(1) Carbamoyl phosphate + L-Ornithine <=> L-Citrulline. Carbamoyl phosphate + L-Ornithine <=> Orthophosphate + L-Citrulline (R01398, EC 2.1.3.3). Catalysed by ornithine carbamoyltransferase: WG31_04145.
(2) L-Citrulline + L-Aspartate <=> N-(L-Arginino)succinate. ATP + L-Citrulline + L-Aspartate <=> AMP + Diphosphate + N-(L-Arginino)succinate (R01954, EC 6.3.4.5). Catalysed by argininosuccinate synthase: WG31_07870.
(3) N-(L-Arginino)succinate <=> L-Arginine + Fumarate. N-(L-Arginino)succinate <=> Fumarate + L-Arginine (R01086, EC 4.3.2.1). Catalysed by argininosuccinate lyase: WG31_04850.

## GDP-Man biosynthesis, Fru-6P => GDP-Man (module M01000, complete in this genome)
(1) D-Fructose 6-phosphate <=> D-Mannose 6-phosphate. D-Mannose 6-phosphate <=> D-Fructose 6-phosphate (R00772, EC 5.3.1.8). Catalysed by mannose-1-phosphate guanylyltransferase / mannose-6-phosphate isomerase: cpsB (WG31_09620).
(2) D-Mannose 6-phosphate <=> D-Mannose 1-phosphate (R01818, EC 5.4.2.8). Catalysed by phosphomannomutase: WG31_06115.
(3) D-Mannose 1-phosphate <=> GDP-mannose. GTP + D-Mannose 1-phosphate <=> Diphosphate + GDP-mannose (R00885, EC 2.7.7.13). Catalysed by mannose-1-phosphate guanylyltransferase / mannose-6-phosphate isomerase: cpsB.

## Cysteine biosynthesis, serine => cysteine (module M00021, complete in this genome)
(1) L-Serine <=> O-Acetyl-L-serine. L-Serine + Acetyl-CoA <=> O-Acetyl-L-serine + CoA (R00586, EC 2.3.1.30). Catalysed by serine O-acetyltransferase: WG31_09135.
(2) O-Acetyl-L-serine + Hydrogen sulfide <=> L-Cysteine. O-Acetyl-L-serine + Hydrogen sulfide <=> L-Cysteine + Acetate (R00897, EC 2.5.1.47). Catalysed by cysteine synthase: WG31_04245, WG31_11485.

## Polyamine biosynthesis, arginine => ornithine => putrescine (module M00134, complete in this genome)
(1) L-Arginine <=> L-Ornithine. L-Arginine + H2O <=> L-Ornithine + Urea (R00551, EC 3.5.3.1). Catalysed by arginase: WG31_11685.
(2) L-Ornithine <=> Putrescine. L-Ornithine <=> Putrescine + CO2 (R00670, EC 4.1.1.17). Catalysed by ornithine decarboxylase: WG31_12460.

## Glutathione biosynthesis, glutamate => glutathione (module M00118, complete in this genome)
(1) L-Glutamate <=> gamma-L-Glutamyl-L-cysteine. ATP + L-Glutamate + L-Cysteine <=> ADP + Orthophosphate + gamma-L-Glutamyl-L-cysteine (R00894, EC 6.3.2.2). Catalysed by glutamate---cysteine ligase: WG31_08920.
(2) gamma-L-Glutamyl-L-cysteine <=> Glutathione. ATP + gamma-L-Glutamyl-L-cysteine + Glycine <=> ADP + Orthophosphate + Glutathione (R00497, EC 6.3.2.3). Catalysed by glutathione synthase: WG31_08715.

## Phosphate acetyltransferase-acetate kinase pathway, acetyl-CoA => acetate (module M00579, complete in this genome)
(1) Acetyl-CoA <=> Acetyl phosphate. Acetyl-CoA + Orthophosphate <=> CoA + Acetyl phosphate (R00230, EC 2.3.1.8). Catalysed by phosphate acetyltransferase: WG31_07740.
(2) Acetyl phosphate <=> Acetate. ATP + Acetate <=> ADP + Acetyl phosphate (R00315, EC 2.7.2.1). Catalysed by acetate kinase: WG31_07735.

## CAM (Crassulacean acid metabolism), light (module M00169, complete in this genome)
(1) (S)-Malate <=> Pyruvate + CO2. (S)-Malate + NADP+ <=> Pyruvate + CO2 + NADPH + H+ (R00216, EC 1.1.1.40). Catalysed by malate dehydrogenase (oxaloacetate-decarboxylating)(NADP+): WG31_00550.
(2) Pyruvate <=> Phosphoenolpyruvate. ATP + Pyruvate + Orthophosphate <=> AMP + Phosphoenolpyruvate + Diphosphate (R00206, EC 2.7.9.1). Catalysed by pyruvate, orthophosphate dikinase: WG31_09960.

## Proline degradation, proline => glutamate (module M00970, complete in this genome)
(1) L-Proline <=> (S)-1-Pyrroline-5-carboxylate. L-Proline + Quinone <=> (S)-1-Pyrroline-5-carboxylate + Hydroquinone (R01253, EC 1.5.5.2). Catalysed by RHH-type transcriptional regulator, proline utilization regulon repressor / proline dehydrogenase / delta 1-pyrroline-5-carboxylate dehydrogenase: putA (WG31_04025).
(2) (S)-1-Pyrroline-5-carboxylate <=> L-Glutamate 5-semialdehyde. L-Glutamate 5-semialdehyde <=> (S)-1-Pyrroline-5-carboxylate + H2O (R03314). Non-enzymatic.
(3) L-Glutamate 5-semialdehyde <=> L-Glutamate. L-Glutamate 5-semialdehyde + NADP+ + H2O <=> L-Glutamate + NADPH + H+ (R13148, EC 1.2.1.88). Catalysed by RHH-type transcriptional regulator, proline utilization regulon repressor / proline dehydrogenase / delta 1-pyrroline-5-carboxylate dehydrogenase: putA.

## UDP-GlcA/GalA biosynthesis, UDP-Glc => UDP-GlcA => UDP-GalA (module M00999, complete in this genome)
(1) UDP-glucose <=> UDP-glucuronate. UDP-glucose + H2O + 2 NAD+ <=> UDP-glucuronate + 2 NADH + 2 H+ (R00286, EC 1.1.1.22). Catalysed by UDPglucose 6-dehydrogenase: WG31_09125.
(2) UDP-glucuronate <=> UDP-D-galacturonate (R01385, EC 5.1.3.6). Catalysed by UDP-glucuronate 4-epimerase: WG31_11960.

## UDP-Galf biosynthesis, UDP-Glc => UDP-Galf (module M01004, complete in this genome)
(1) UDP-glucose <=> UDP-alpha-D-galactose (R00291, EC 5.1.3.2). Catalysed by UDP-glucose 4-epimerase: WG31_04835, WG31_09150.
(2) UDP-alpha-D-galactose <=> UDP-alpha-D-galactofuranose (R00505, EC 5.4.99.9). Catalysed by UDP-galactopyranose mutase: WG31_09070.

## Reductive pentose phosphate cycle (Calvin cycle) (module M00165, partly present)
(1) CO2 + D-Ribulose 1,5-bisphosphate <=> 3-Phospho-D-glycerate. Reaction R00024.
(2) 3-Phospho-D-glycerate <=> 3-Phospho-D-glyceroyl phosphate. Reaction R01512 (pgk), as in step 3 of module M00002.
(3) 3-Phospho-D-glyceroyl phosphate <=> D-Glyceraldehyde 3-phosphate. Reaction R01061 (gapA), as in step 2 of module M00002.
(4) D-Glyceraldehyde 3-phosphate <=> Glycerone phosphate. Reaction R01015 (WG31_06640), as in step 1 of module M00002.
(5) D-Glyceraldehyde 3-phosphate + Glycerone phosphate <=> D-Fructose 1,6-bisphosphate. D-Fructose 1,6-bisphosphate <=> Glycerone phosphate + D-Glyceraldehyde 3-phosphate (R01068, EC 4.1.2.13). Catalysed by fructose-bisphosphate aldolase, class I: WG31_01335.
(6) D-Fructose 1,6-bisphosphate <=> D-Fructose 6-phosphate. D-Fructose 1,6-bisphosphate + H2O <=> D-Fructose 6-phosphate + Orthophosphate (R00762, EC 3.1.3.11). Catalysed by fructose-1,6-bisphosphatase II / sedoheptulose-1,7-bisphosphatase: glpX (WG31_10785).
(7) D-Fructose 6-phosphate + D-Glyceraldehyde 3-phosphate <=> D-Erythrose 4-phosphate + D-Xylulose 5-phosphate. Reaction R01067 (WG31_00190, WG31_11590), as in step 8 of module M00004.
(8) D-Erythrose 4-phosphate + Glycerone phosphate <=> Sedoheptulose 1,7-bisphosphate. Sedoheptulose 1,7-bisphosphate <=> Glycerone phosphate + D-Erythrose 4-phosphate (R01829, EC 4.1.2.13). Catalysed by fructose-bisphosphate aldolase, class I: WG31_01335.
(9) From the product of step 7: D-Erythrose 4-phosphate + D-Fructose 6-phosphate <=> Sedoheptulose 7-phosphate + D-Glyceraldehyde 3-phosphate. Reaction R08575 (WG31_11595), as in step 7 of module M00004.
(10) From the product of step 8: Sedoheptulose 1,7-bisphosphate <=> Sedoheptulose 7-phosphate. Sedoheptulose 1,7-bisphosphate + H2O <=> Sedoheptulose 7-phosphate + Orthophosphate (R01845, EC 3.1.3.11, 3.1.3.37). Catalysed by fructose-1,6-bisphosphatase II / sedoheptulose-1,7-bisphosphatase: glpX.
(11) Sedoheptulose 7-phosphate + D-Glyceraldehyde 3-phosphate <=> D-Ribose 5-phosphate + D-Xylulose 5-phosphate. Reaction R01641 (WG31_00190, WG31_11590), as in step 6 of module M00004.
(12) D-Ribose 5-phosphate <=> D-Ribulose 5-phosphate. Reaction R01056 (WG31_11615), as in step 5 of module M00004.
(13) From the product of step 11: D-Xylulose 5-phosphate <=> D-Ribulose 5-phosphate. Reaction R01529 (WG31_04900), as in step 4 of module M00004.
(14) D-Ribulose 5-phosphate <=> D-Ribulose 1,5-bisphosphate. Reaction R01523.

## Cobalamin biosynthesis, anaerobic, uroporphyrinogen III => sirohydrochlorin => cobyrinate a,c-diamide (module M00924, partly present)
(1) Uroporphyrinogen III <=> Precorrin 2. 2 S-Adenosyl-L-methionine + Uroporphyrinogen III <=> 2 S-Adenosyl-L-homocysteine + Precorrin 2 (R03194, EC 2.1.1.107). Catalysed by uroporphyrin-III C-methyltransferase / precorrin-2 dehydrogenase / sirohydrochlorin ferrochelatase: WG31_11000.
(2) Precorrin 2 <=> Sirohydrochlorin. Precorrin 2 + NAD+ <=> Sirohydrochlorin + NADH + H+ (R03947, EC 1.3.1.76). Catalysed by uroporphyrin-III C-methyltransferase / precorrin-2 dehydrogenase / sirohydrochlorin ferrochelatase: WG31_11000.
(3) Sirohydrochlorin <=> Cobalt-sirohydrochlorin. Reaction R05807.
(4) Cobalt-sirohydrochlorin <=> Cobalt-factor III. Cobalt-sirohydrochlorin + S-Adenosyl-L-methionine <=> Cobalt-factor III + S-Adenosyl-L-homocysteine (R05808, EC 2.1.1.151). Catalysed by precorrin-2/cobalt-factor-2 C20-methyltransferase: WG31_07655.
(5) Cobalt-factor III <=> Cobalt-precorrin 4. S-Adenosyl-L-methionine + Cobalt-factor III + Reduced acceptor <=> S-Adenosyl-L-homocysteine + Cobalt-precorrin 4 + Acceptor (R11580, EC 2.1.1.272). Catalysed by precorrin-3B C17-methyltransferase / cobalt-factor III methyltransferase: WG31_07650.
(6) Cobalt-precorrin 4 <=> Cobalt-precorrin 5A. Cobalt-precorrin 4 + S-Adenosyl-L-methionine <=> Cobalt-precorrin 5A + S-Adenosyl-L-homocysteine (R05810, EC 2.1.1.271). Catalysed by precorrin-4/cobalt-precorrin-4 C11-methyltransferase: WG31_07630.
(7) Cobalt-precorrin 5A <=> Cobalt-precorrin 5B. Cobalt-precorrin 5A + H2O <=> Cobalt-precorrin 5B + Acetaldehyde (R07772, EC 3.7.1.12). Catalysed by cobalt-precorrin 5A hydrolase: WG31_07635.
(8) Cobalt-precorrin 5B <=> Cobalt-precorrin 6. Cobalt-precorrin 5B + S-Adenosyl-L-methionine <=> Cobalt-precorrin 6 + S-Adenosyl-L-homocysteine (R07773, EC 2.1.1.195). Catalysed by cobalt-precorrin-5B (C1)-methyltransferase: WG31_07625.
(9) Cobalt-precorrin 6 <=> Cobalt-dihydro-precorrin 6. Cobalt-precorrin 6 + NADH + H+ <=> Cobalt-dihydro-precorrin 6 + NAD+ (R05812, EC 1.3.1.106). Catalysed by precorrin-6A/cobalt-precorrin-6A reductase: WG31_07645.
(10) Cobalt-dihydro-precorrin 6 <=> Cobalt-precorrin 7. Cobalt-dihydro-precorrin 6 + S-Adenosyl-L-methionine <=> Cobalt-precorrin 7 + S-Adenosyl-L-homocysteine + CO2 (R07774, EC 2.1.1.196). Catalysed by precorrin-6B C5,15-methyltransferase / cobalt-precorrin-6B C5,C15-methyltransferase: WG31_07640.
(11) Cobalt-precorrin 7 <=> Cobalt-precorrin 8. Cobalt-precorrin 7 + S-Adenosyl-L-methionine <=> Cobalt-precorrin 8 + S-Adenosyl-L-homocysteine (R07775, EC 2.1.1.289). Catalysed by precorrin-6B C5,15-methyltransferase / cobalt-precorrin-6B C5,C15-methyltransferase: WG31_07640.
(12) Cobalt-precorrin 8 <=> Cobyrinate (R05814, EC 5.4.99.60). Catalysed by precorrin-8X/cobalt-precorrin-8 methylmutase: cobH (WG31_07660).
(13) Cobyrinate <=> Cob(II)yrinate a,c diamide. Cobyrinate + 2 L-Glutamine + 2 ATP + 2 H2O <=> Cob(II)yrinate a,c diamide + 2 L-Glutamate + 2 ADP + 2 Orthophosphate (R05815, EC 6.3.5.11). Catalysed by cobyrinic acid a,c-diamide synthase: WG31_11395.

## Cobalamin biosynthesis, aerobic, uroporphyrinogen III => precorrin 2 => cobyrinate a,c-diamide (module M00925, partly present)
(1) Uroporphyrinogen III <=> Precorrin 2. Reaction R03194 (WG31_11000), as in step 1 of module M00924.
(2) Precorrin 2 <=> Precorrin 3A. S-Adenosyl-L-methionine + Precorrin 2 <=> S-Adenosyl-L-homocysteine + Precorrin 3A + H+ (R03948, EC 2.1.1.130). Catalysed by precorrin-2/cobalt-factor-2 C20-methyltransferase: WG31_07655.
(3) Precorrin 3A <=> Precorrin 3B. Precorrin 3A + Oxygen + NADH + H+ <=> Precorrin 3B + NAD+ + H2O (R05217, EC 1.14.13.83). Catalysed by precorrin-3B synthase: WG31_07665.
(4) Precorrin 3B <=> Precorrin 4. S-Adenosyl-L-methionine + Precorrin 3B <=> S-Adenosyl-L-homocysteine + Precorrin 4 (R05180, EC 2.1.1.131). Catalysed by precorrin-3B C17-methyltransferase / cobalt-factor III methyltransferase: WG31_07650.
(5) Precorrin 4 <=> Precorrin 5. S-Adenosyl-L-methionine + Precorrin 4 <=> S-Adenosyl-L-homocysteine + Precorrin 5 (R05181, EC 2.1.1.133). Catalysed by precorrin-4/cobalt-precorrin-4 C11-methyltransferase: WG31_07630.
(6) Precorrin 5 <=> Precorrin 6X. Reaction R05219.
(7) Precorrin 6X <=> Precorrin 6Y. Precorrin 6Y + NADP+ <=> Precorrin 6X + NADPH + H+ (R05150, EC 1.3.1.54). Catalysed by precorrin-6A/cobalt-precorrin-6A reductase: WG31_07645.
(8) Precorrin 6Y <=> Precorrin 8X. 2 S-Adenosyl-L-methionine + Precorrin 6Y <=> 2 S-Adenosyl-L-homocysteine + Precorrin 8X + CO2 (R05149, EC 2.1.1.132). Catalysed by precorrin-6B C5,15-methyltransferase / cobalt-precorrin-6B C5,C15-methyltransferase: WG31_07640.
(9) Precorrin 8X <=> Hydrogenobyrinate (R05177, EC 5.4.99.61). Catalysed by precorrin-8X/cobalt-precorrin-8 methylmutase: cobH.
(10) Hydrogenobyrinate <=> Hydrogenobyrinate a,c diamide. Hydrogenobyrinate + 2 L-Glutamine + 2 ATP + 2 H2O <=> Hydrogenobyrinate a,c diamide + 2 Orthophosphate + 2 L-Glutamate + 2 ADP (R05224, EC 6.3.5.9). Catalysed by cobyrinic acid a,c-diamide synthase: WG31_11395.
(11) Hydrogenobyrinate a,c diamide <=> Cob(II)yrinate a,c diamide. Hydrogenobyrinate a,c diamide + Cobalt ion + ATP + H2O <=> Cob(II)yrinate a,c diamide + Orthophosphate + ADP + H+ (R05227, EC 6.6.1.2). Catalysed by cobaltochelatase CobN: WG31_11400; cobaltochelatase CobS: WG31_06080; cobaltochelatase CobT: WG31_06075.

## Tetrahydrofolate biosynthesis, GTP => THF (module M00126, partly present)
(1) GTP <=> Formamidopyrimidine nucleoside triphosphate. Reaction R00428 (WG31_09635, WG31_14565), as in step 1 of module M00988.
(2) Formamidopyrimidine nucleoside triphosphate <=> 2,5-Diaminopyrimidine nucleoside triphosphate. Reaction R05046 (WG31_09635, WG31_14565), as in step 2 of module M00988.
(3) 2,5-Diaminopyrimidine nucleoside triphosphate <=> 2,5-Diamino-6-(5'-triphosphoryl-3',4'-trihydroxy-2'-oxopentyl)-amino-4-oxopyrimidine. Reaction R05048 (WG31_09635, WG31_14565), as in step 3 of module M00988.
(4) 2,5-Diamino-6-(5'-triphosphoryl-3',4'-trihydroxy-2'-oxopentyl)-amino-4-oxopyrimidine <=> 7,8-Dihydroneopterin 3'-triphosphate. Reaction R04639 (WG31_09635, WG31_14565), as in step 4 of module M00988.
(5) 7,8-Dihydroneopterin 3'-triphosphate <=> Dihydroneopterin phosphate. Reaction R04638.
(6) Dihydroneopterin phosphate <=> 7,8-Dihydroneopterin. Reaction R04621.
(7) 7,8-Dihydroneopterin <=> 6-(Hydroxymethyl)-7,8-dihydropterin. 7,8-Dihydroneopterin <=> Glycolaldehyde + 6-(Hydroxymethyl)-7,8-dihydropterin (R03504, EC 4.1.2.25). Catalysed by 7,8-dihydroneopterin aldolase/epimerase/oxygenase: WG31_00275.
(8) 6-(Hydroxymethyl)-7,8-dihydropterin <=> 6-Hydroxymethyl-7,8-dihydropterin diphosphate. ATP + 6-(Hydroxymethyl)-7,8-dihydropterin <=> AMP + 6-Hydroxymethyl-7,8-dihydropterin diphosphate (R03503, EC 2.7.6.3). Catalysed by 2-amino-4-hydroxy-6-hydroxymethyldihydropteridine diphosphokinase: WG31_03725.
(9) From the product of step 7: 6-(Hydroxymethyl)-7,8-dihydropterin <=> Dihydropteroate. 6-(Hydroxymethyl)-7,8-dihydropterin + 4-Aminobenzoate <=> Dihydropteroate + H2O (R03066, EC 2.5.1.15). Catalysed by dihydropteroate synthase: WG31_12910.
(10) From the product of step 8: 6-Hydroxymethyl-7,8-dihydropterin diphosphate <=> Dihydropteroate. 6-Hydroxymethyl-7,8-dihydropterin diphosphate + 4-Aminobenzoate <=> Diphosphate + Dihydropteroate (R03067, EC 2.5.1.15). Catalysed by dihydropteroate synthase: WG31_12910.
(11) Dihydropteroate <=> Dihydrofolate. ATP + Dihydropteroate + L-Glutamate <=> ADP + Orthophosphate + Dihydrofolate (R02237, EC 6.3.2.12, 6.3.2.17). Catalysed by dihydrofolate synthase / folylpolyglutamate synthase: WG31_12870.
(12) Dihydrofolate <=> Tetrahydrofolate. Reaction R00936 or R00939.

## Methionine salvage pathway (module M00034, partly present)
(1) L-Methionine <=> S-Adenosyl-L-methionine. Orthophosphate + Diphosphate + S-Adenosyl-L-methionine <=> ATP + L-Methionine + H2O (R00177, EC 2.5.1.6). Catalysed by S-adenosylmethionine synthetase: WG31_01450.
(2) S-Adenosyl-L-methionine <=> S-Adenosylmethioninamine. S-Adenosyl-L-methionine + H+ <=> S-Adenosylmethioninamine + CO2 (R00178, EC 4.1.1.50). Catalysed by S-adenosylmethionine decarboxylase: WG31_12020.
(3) S-Adenosylmethioninamine <=> 5'-Methylthioadenosine. S-Adenosylmethioninamine + Putrescine <=> 5'-Methylthioadenosine + Spermidine (R01920, EC 2.5.1.16). Catalysed by spermidine synthase: WG31_12015.
(4) 5'-Methylthioadenosine <=> 5-Methylthio-D-ribose. 5'-Methylthioadenosine + H2O <=> Adenine + 5-Methylthio-D-ribose (R01401, EC 3.2.2.9). Catalysed by adenosylhomocysteine nucleosidase: WG31_01010, WG31_14165.
(5) 5-Methylthio-D-ribose <=> S-Methyl-5-thio-D-ribose 1-phosphate. Reaction R04143.
* Alternative to steps 4-5: 5'-Methylthioadenosine <=> S-Methyl-5-thio-D-ribose 1-phosphate. 5'-Methylthioadenosine + Orthophosphate <=> Adenine + S-Methyl-5-thio-D-ribose 1-phosphate (R01402, EC 2.4.2.28). Catalysed by 5'-methylthioadenosine phosphorylase: WG31_04530; purine-nucleoside/S-methyl-5'-thioadenosine phosphorylase / adenosine deaminase: WG31_11540.
(6) S-Methyl-5-thio-D-ribose 1-phosphate <=> S-Methyl-5-thio-D-ribulose 1-phosphate (R04420, EC 5.3.1.23). Catalysed by methylthioribose-1-phosphate isomerase: WG31_11470.
(7) S-Methyl-5-thio-D-ribulose 1-phosphate <=> 2,3-Diketo-5-methylthiopentyl-1-phosphate. S-Methyl-5-thio-D-ribulose 1-phosphate <=> 2,3-Diketo-5-methylthiopentyl-1-phosphate + H2O (R07392, EC 4.2.1.109). Catalysed by methylthioribulose-1-phosphate dehydratase: WG31_04175.
(8) 2,3-Diketo-5-methylthiopentyl-1-phosphate <=> 2-Hydroxy-3-keto-5-methylthiopentenyl-1-phosphate. Reaction R07393.
(9) 2-Hydroxy-3-keto-5-methylthiopentenyl-1-phosphate <=> 1,2-Dihydroxy-5-(methylthio)pent-1-en-3-one. Reaction R07394.
* Alternative to steps 8-9: 2,3-Diketo-5-methylthiopentyl-1-phosphate <=> 1,2-Dihydroxy-5-(methylthio)pent-1-en-3-one. 2,3-Diketo-5-methylthiopentyl-1-phosphate + H2O <=> 1,2-Dihydroxy-5-(methylthio)pent-1-en-3-one + Orthophosphate (R07395, EC 3.1.3.77). Catalysed by enolase-phosphatase E1: WG31_04185.
(10) 1,2-Dihydroxy-5-(methylthio)pent-1-en-3-one <=> 4-Methylthio-2-oxobutanoic acid. 1,2-Dihydroxy-5-(methylthio)pent-1-en-3-one + Oxygen <=> 4-Methylthio-2-oxobutanoic acid + Formate (R07364, EC 1.13.11.54). Catalysed by 1,2-dihydroxy-3-keto-5-methylthiopentene dioxygenase: WG31_04180.
(11) 4-Methylthio-2-oxobutanoic acid => L-Methionine. Reaction R07396 or R12507.

## KDO2-lipid A biosynthesis, Raetz pathway, LpxL-LpxM type (module M00060, partly present)
(1) UDP-N-acetyl-alpha-D-glucosamine <=> UDP-3-O-(3-hydroxytetradecanoyl)-N-acetylglucosamine. (3R)-3-Hydroxytetradecanoyl-[acyl-carrier protein] + UDP-N-acetyl-alpha-D-glucosamine <=> Acyl-carrier protein + UDP-3-O-(3-hydroxytetradecanoyl)-N-acetylglucosamine (R04567, EC 2.3.1.129). Catalysed by UDP-N-acetylglucosamine acyltransferase: WG31_03810.
(2) UDP-3-O-(3-hydroxytetradecanoyl)-N-acetylglucosamine <=> UDP-3-O-(3-hydroxytetradecanoyl)-D-glucosamine. UDP-3-O-(3-hydroxytetradecanoyl)-N-acetylglucosamine + H2O <=> UDP-3-O-(3-hydroxytetradecanoyl)-D-glucosamine + Acetate (R04587, EC 3.5.1.108). Catalysed by UDP-3-O-[3-hydroxymyristoyl] N-acetylglucosamine deacetylase: WG31_09940.
(3) UDP-3-O-(3-hydroxytetradecanoyl)-D-glucosamine <=> UDP-2,3-bis(3-hydroxytetradecanoyl)glucosamine. UDP-3-O-(3-hydroxytetradecanoyl)-D-glucosamine + (3R)-3-Hydroxytetradecanoyl-[acyl-carrier protein] <=> UDP-2,3-bis(3-hydroxytetradecanoyl)glucosamine + Acyl-carrier protein (R04550, EC 2.3.1.191). Catalysed by UDP-3-O-[3-hydroxymyristoyl] glucosamine N-acyltransferase: WG31_03800.
(4) UDP-2,3-bis(3-hydroxytetradecanoyl)glucosamine <=> Lipid X. UDP-2,3-bis(3-hydroxytetradecanoyl)glucosamine + H2O <=> UMP + Lipid X (R04549, EC 3.6.1.54). Catalysed by UDP-2,3-diacylglucosamine hydrolase: WG31_03815.
(5) UDP-2,3-bis(3-hydroxytetradecanoyl)glucosamine + Lipid X <=> Lipid A disaccharide. UDP-2,3-bis(3-hydroxytetradecanoyl)glucosamine + Lipid X <=> UDP + Lipid A disaccharide (R04606, EC 2.4.1.182). Catalysed by lipid-A-disaccharide synthase: WG31_08975.
(6) Lipid A disaccharide <=> 2,3,2'3'-Tetrakis(3-hydroxytetradecanoyl)-D-glucosaminyl-1,6-beta-D-glucosamine 1,4'-bisphosphate. ATP + Lipid A disaccharide <=> ADP + 2,3,2'3'-Tetrakis(3-hydroxytetradecanoyl)-D-glucosaminyl-1,6-beta-D-glucosamine 1,4'-bisphosphate (R04657, EC 2.7.1.130). Catalysed by tetraacyldisaccharide 4'-kinase: WG31_06365.
(7) 2,3,2'3'-Tetrakis(3-hydroxytetradecanoyl)-D-glucosaminyl-1,6-beta-D-glucosamine 1,4'-bisphosphate <=> 3-Deoxy-D-manno-octulosonyl-lipid IV(A). 2,3,2'3'-Tetrakis(3-hydroxytetradecanoyl)-D-glucosaminyl-1,6-beta-D-glucosamine 1,4'-bisphosphate + CMP-3-deoxy-D-manno-octulosonate <=> 3-Deoxy-D-manno-octulosonyl-lipid IV(A) + CMP (R04658, EC 2.4.99.12). Catalysed by 3-deoxy-D-manno-octulosonic-acid transferase: WG31_06360.
(8) 3-Deoxy-D-manno-octulosonyl-lipid IV(A) <=> KDO2-lipid IVA. 3-Deoxy-D-manno-octulosonyl-lipid IV(A) + CMP-3-deoxy-D-manno-octulosonate <=> KDO2-lipid IVA + CMP (R05074, EC 2.4.99.13). Catalysed by 3-deoxy-D-manno-octulosonic-acid transferase: WG31_06360.
(9) KDO2-lipid IVA <=> Lauroyl-KDO2-lipid IV(A). Dodecanoyl-[acyl-carrier protein] + KDO2-lipid IVA <=> Lauroyl-KDO2-lipid IV(A) + Acyl-carrier protein (R05146, EC 2.3.1.241). Catalysed by Kdo2-lipid IVA lauroyltransferase/acyltransferase: WG31_06370.
(10) Lauroyl-KDO2-lipid IV(A) <=> KDO2-lipid A. Reaction R05075.

## Methionine biosynthesis, aspartate => homoserine => methionine (module M00017, partly present)
(1) L-Aspartate <=> 4-Phospho-L-aspartate. Reaction R00480 (WG31_06160), as in step 1 of module M00016.
(2) 4-Phospho-L-aspartate <=> L-Aspartate 4-semialdehyde. Reaction R02291 (WG31_00145), as in step 2 of module M00016.
(3) L-Aspartate 4-semialdehyde <=> L-Homoserine. Reaction R01773 (WG31_10780), as in step 3 of module M00018. Alternatively: Reaction R01775 (WG31_10780), as in step 3 of module M00018.
(4) L-Homoserine <=> O-Succinyl-L-homoserine. Succinyl-CoA + L-Homoserine <=> CoA + O-Succinyl-L-homoserine (R01777, EC 2.3.1.46). Catalysed by homoserine O-acetyltransferase/O-succinyltransferase: metX (WG31_03695).
(5) O-Succinyl-L-homoserine <=> L-Cystathionine. Reaction R03260.
(6) From the product of step 3: L-Homoserine <=> O-Phospho-L-homoserine. Reaction R01771 (WG31_10295), as in step 4 of module M00018.
(7) O-Phospho-L-homoserine <=> L-Cystathionine. Reaction R13363.
(8) L-Cystathionine <=> L-Homocysteine. L-Cystathionine + H2O <=> L-Homocysteine + Ammonia + Pyruvate (R01286, EC 4.4.1.13). Catalysed by cysteine-S-conjugate beta-lyase: WG31_06480.
(9) L-Homocysteine <=> L-Methionine. 5-Methyltetrahydrofolate + L-Homocysteine <=> Tetrahydrofolate + L-Methionine (R00946, EC 2.1.1.13). Catalysed by 5-methyltetrahydrofolate--homocysteine methyltransferase: WG31_12135. Alternatively: 5-Methyltetrahydropteroyltri-L-glutamate + L-Homocysteine <=> Tetrahydropteroyltri-L-glutamate + L-Methionine (R04405, EC 2.1.1.14). Catalysed by 5-methyltetrahydropteroyltriglutamate--homocysteine methyltransferase: WG31_08165, WG31_13570.

## Riboflavin biosynthesis, plants and bacteria, GTP => riboflavin/FMN/FAD (module M00125, partly present)
(1) GTP <=> 2,5-Diamino-6-(5-phospho-D-ribosylamino)pyrimidin-4(3H)-one. GTP + 4 H2O <=> Formate + 2,5-Diamino-6-(5-phospho-D-ribosylamino)pyrimidin-4(3H)-one + 2 Orthophosphate (R00425, EC 3.5.4.25). Catalysed by 3,4-dihydroxy 2-butanone 4-phosphate synthase / GTP cyclohydrolase II: WG31_09710.
(2) 2,5-Diamino-6-(5-phospho-D-ribosylamino)pyrimidin-4(3H)-one <=> 5-Amino-6-(5'-phosphoribosylamino)uracil. 2,5-Diamino-6-(5-phospho-D-ribosylamino)pyrimidin-4(3H)-one + H2O <=> 5-Amino-6-(5'-phosphoribosylamino)uracil + Ammonia (R03459, EC 3.5.4.26). Catalysed by diaminohydroxyphosphoribosylaminopyrimidine deaminase / 5-amino-6-(5-phosphoribosylamino)uracil reductase: WG31_09720.
(3) 5-Amino-6-(5'-phosphoribosylamino)uracil <=> 5-Amino-6-(5'-phospho-D-ribitylamino)uracil. 5-Amino-6-(5'-phospho-D-ribitylamino)uracil + NADP+ <=> 5-Amino-6-(5'-phosphoribosylamino)uracil + NADPH + H+ (R03458, EC 1.1.1.193). Catalysed by diaminohydroxyphosphoribosylaminopyrimidine deaminase / 5-amino-6-(5-phosphoribosylamino)uracil reductase: WG31_09720.
(4) 5-Amino-6-(5'-phospho-D-ribitylamino)uracil <=> 5-Amino-6-(1-D-ribitylamino)uracil. Reaction R07280.
(5) New starting compound: D-Ribulose 5-phosphate <=> L-3,4-Dihydroxybutan-2-one 4-phosphate. D-Ribulose 5-phosphate <=> L-3,4-Dihydroxybutan-2-one 4-phosphate + Formate (R07281, EC 4.1.99.12). Catalysed by 3,4-dihydroxy 2-butanone 4-phosphate synthase / GTP cyclohydrolase II: WG31_09710.
(6) 5-Amino-6-(1-D-ribitylamino)uracil + L-3,4-Dihydroxybutan-2-one 4-phosphate <=> 6,7-Dimethyl-8-(D-ribityl)lumazine. 5-Amino-6-(1-D-ribitylamino)uracil + L-3,4-Dihydroxybutan-2-one 4-phosphate <=> 6,7-Dimethyl-8-(D-ribityl)lumazine + 2 H2O + Orthophosphate (R04457, EC 2.5.1.78). Catalysed by 6,7-dimethyl-8-ribityllumazine synthase: WG31_09705.
(7) 6,7-Dimethyl-8-(D-ribityl)lumazine <=> Riboflavin. 2 6,7-Dimethyl-8-(D-ribityl)lumazine <=> Riboflavin + 5-Amino-6-(1-D-ribitylamino)uracil (R00066, EC 2.5.1.9). Catalysed by riboflavin synthase: WG31_09715.
(8) Riboflavin <=> FMN. ATP + Riboflavin <=> ADP + FMN (R00549, EC 2.7.1.26). Catalysed by riboflavin kinase / FMN adenylyltransferase: WG31_04190.
(9) FMN <=> FAD. ATP + FMN <=> Diphosphate + FAD (R00161, EC 2.7.7.2). Catalysed by riboflavin kinase / FMN adenylyltransferase: WG31_04190.

## Heme biosynthesis, plants and bacteria, glutamate => heme (module M00121, partly present)
(1) L-Glutamate <=> L-Glutamyl-tRNA(Glu). tRNA(Glu) + L-Glutamate + ATP <=> L-Glutamyl-tRNA(Glu) + Diphosphate + AMP (R05578, EC 6.1.1.17). Catalysed by glutamyl-tRNA synthetase: WG31_04295, WG31_10005.
(2) L-Glutamyl-tRNA(Glu) <=> (S)-4-Amino-5-oxopentanoate. Reaction R04109.
(3) (S)-4-Amino-5-oxopentanoate <=> 5-Aminolevulinate. Reaction R02272.
(4) 5-Aminolevulinate <=> Porphobilinogen. 2 5-Aminolevulinate <=> Porphobilinogen + 2 H2O (R00036, EC 4.2.1.24). Catalysed by porphobilinogen synthase: WG31_10105.
(5) Porphobilinogen <=> Hydroxymethylbilane. 4 Porphobilinogen + H2O <=> Hydroxymethylbilane + 4 Ammonia (R00084, EC 2.5.1.61). Catalysed by hydroxymethylbilane synthase: WG31_04470.
(6) Hydroxymethylbilane <=> Uroporphyrinogen III. Hydroxymethylbilane <=> Uroporphyrinogen III + H2O (R03165, EC 4.2.1.75). Catalysed by uroporphyrinogen-III synthase: WG31_04475.
(7) Uroporphyrinogen III <=> Coproporphyrinogen III. Uroporphyrinogen III <=> Coproporphyrinogen III + 4 CO2 (R03197, EC 4.1.1.37). Catalysed by uroporphyrinogen decarboxylase: WG31_13220.
(8) Coproporphyrinogen III <=> Protoporphyrinogen IX. Coproporphyrinogen III + Oxygen <=> Protoporphyrinogen IX + 2 CO2 + 2 H2O (R03220, EC 1.3.3.3). Catalysed by coproporphyrinogen III oxidase: WG31_04515. Alternatively: Coproporphyrinogen III + 2 S-Adenosyl-L-methionine <=> Protoporphyrinogen IX + 2 CO2 + 2 L-Methionine + 2 5'-Deoxyadenosine (R06895, EC 1.3.98.3). Catalysed by oxygen-independent coproporphyrinogen III oxidase: WG31_12695.
(9) Protoporphyrinogen IX <=> Protoporphyrin. Reaction R03222 or R09489 or R12605.
(10) Protoporphyrin <=> Heme. Protoporphyrin + Fe2+ <=> Heme + 2 H+ (R00310, EC 4.98.1.1). Catalysed by protoporphyrin/coproporphyrin ferrochelatase: hemH (WG31_12590).

## C5 isoprenoid biosynthesis, non-mevalonate pathway (module M00096, partly present)
(1) D-Glyceraldehyde 3-phosphate + Pyruvate <=> 1-Deoxy-D-xylulose 5-phosphate. Pyruvate + D-Glyceraldehyde 3-phosphate <=> 1-Deoxy-D-xylulose 5-phosphate + CO2 (R05636, EC 2.2.1.7). Catalysed by 1-deoxy-D-xylulose-5-phosphate synthase: WG31_02455, WG31_07850.
(2) 1-Deoxy-D-xylulose 5-phosphate <=> 2-C-Methyl-D-erythritol 4-phosphate. 2-C-Methyl-D-erythritol 4-phosphate + NADP+ <=> 1-Deoxy-D-xylulose 5-phosphate + NADPH + H+ (R05688, EC 1.1.1.267). Catalysed by 1-deoxy-D-xylulose-5-phosphate reductoisomerase: WG31_03780.
(3) 2-C-Methyl-D-erythritol 4-phosphate <=> 4-(Cytidine 5'-diphospho)-2-C-methyl-D-erythritol. 2-C-Methyl-D-erythritol 4-phosphate + CTP <=> 4-(Cytidine 5'-diphospho)-2-C-methyl-D-erythritol + Diphosphate (R05633, EC 2.7.7.60). Catalysed by 2-C-methyl-D-erythritol 4-phosphate cytidylyltransferase / 2-C-methyl-D-erythritol 2,4-cyclodiphosphate synthase: WG31_09050.
(4) 4-(Cytidine 5'-diphospho)-2-C-methyl-D-erythritol <=> 2-Phospho-4-(cytidine 5'-diphospho)-2-C-methyl-D-erythritol. 4-(Cytidine 5'-diphospho)-2-C-methyl-D-erythritol + ATP <=> 2-Phospho-4-(cytidine 5'-diphospho)-2-C-methyl-D-erythritol + ADP (R05634, EC 2.7.1.148). Catalysed by 4-diphosphocytidyl-2-C-methyl-D-erythritol kinase: WG31_02490.
(5) 2-Phospho-4-(cytidine 5'-diphospho)-2-C-methyl-D-erythritol <=> 2-C-Methyl-D-erythritol 2,4-cyclodiphosphate. 2-Phospho-4-(cytidine 5'-diphospho)-2-C-methyl-D-erythritol <=> 2-C-Methyl-D-erythritol 2,4-cyclodiphosphate + CMP (R05637, EC 4.6.1.12). Catalysed by 2-C-methyl-D-erythritol 4-phosphate cytidylyltransferase / 2-C-methyl-D-erythritol 2,4-cyclodiphosphate synthase: WG31_09050.
(6) 2-C-Methyl-D-erythritol 2,4-cyclodiphosphate <=> 1-Hydroxy-2-methyl-2-butenyl 4-diphosphate. 2-C-Methyl-D-erythritol 2,4-cyclodiphosphate + 2 Reduced ferredoxin <=> 1-Hydroxy-2-methyl-2-butenyl 4-diphosphate + H2O + 2 Oxidized ferredoxin (R08689, EC 1.17.7.1). Catalysed by (E)-4-hydroxy-3-methylbut-2-enyl-diphosphate synthase: WG31_06175. Alternatively: 1-Hydroxy-2-methyl-2-butenyl 4-diphosphate + H2O + Oxidized flavodoxin <=> 2-C-Methyl-D-erythritol 2,4-cyclodiphosphate + Reduced flavodoxin (R10859, EC 1.17.7.3). Catalysed by (E)-4-hydroxy-3-methylbut-2-enyl-diphosphate synthase: WG31_06175.
